One subsystem of SRR9206279.asm1 (Gibbons-Lab/2021_microbiome_course_data), a genome-scale metabolic model of an organism or community that the file does not name: 3 reactions and 2 genes.
The model file names no subsystems; reactions are grouped by the subsystem or pathway that their identifiers have in BiGG, VMH, KEGG or MetaCyc, so a group may be only a fragment of its pathway.

1. 4 amino 5 hydroxymethyl 2 methylpyrimidine synthetase
   5-amino-1-(5-phospho-D-ribosyl)imidazole + 2 H+ → 4-Amino-5-hydroxymethyl-2-methylpyrimidine + Glycolaldehyde + Phosphate  (cytosol)
   Genes: k141_7_127

2. Thiazole synthesis from xylulose
   L-Cysteine + 1-deoxy-D-xylulose + Oxidized ferredoxin + L-Tyrosine → 4-Hydroxy-benzyl alcohol + 4-Methyl-5-(2-hydroxyethyl)-thiazole + CO2 + Reduced ferredoxin + H2O + 2 H+ + Ammonium + Pyruvate  (cytosol)
   Genes: k141_7_126

3. Thiaminase, EC 3.5.99.2
   H2O + Thiamin → 4-Amino-5-hydroxymethyl-2-methylpyrimidine + 4-Methyl-5-(2-hydroxyethyl)-thiazole + H+  (cytosol)

Genes: k141_7_127, k141_7_126

Subsystem: Thiamine metabolism